A KEGG organism pathway
Organism: Burkholderia cenocepacia J2315 (Prokaryotes > Bacteria > Betaproteobacteria > Burkholderia)
Derived from the reference map by orthology, which does not show that the pathway is active here.

## Reactions
  Daidzin => Daidzein. Daidzin + H2O <=> Daidzein + beta-D-Glucose (R13051, EC 3.2.1.21). Catalysed by beta-glucosidase: BCAL2619, BCAM1326.
  Genistin => Genistein. Genistin + H2O <=> Genistein + beta-D-Glucose (R13052, EC 3.2.1.21). Catalysed by beta-glucosidase: BCAL2619, BCAM1326.
  Isoquercitrin => Quercetin. Isoquercitrin + H2O <=> Quercetin + beta-D-Glucose (R13065, EC 3.2.1.21). Catalysed by beta-glucosidase: BCAL2619, BCAM1326.
  Naringenin 7-O-beta-D-glucoside => Naringenin. Naringenin 7-O-beta-D-glucoside + H2O <=> Naringenin + beta-D-Glucose (R13081, EC 3.2.1.21). Catalysed by beta-glucosidase: BCAL2619, BCAM1326.

Name of this pathway: Degradation of flavonoids - Burkholderia cenocepacia J2315
KEGG pathway bcj00946
Class: Metabolism > Biosynthesis of other secondary metabolites

Flavonoids are polyphenolic compounds with the C6-C3-C6 skeleton structure. Natural flavonoids, including their O-glycoside and C-glycoside forms, are synthesized as plant secondary metabolites and thus ubiquitously found in foods of plant origin. Because of the potential health benefits of dietary flavonoids, there has been much interest in characterizing the involvement of gut microbiome and identifying key metabolites and their interactions. For example, equol metabolized from soy products is known to have estrogenic activity.
